1196169.3 (emmamglass/PATHGENN): D-Alanine metabolism
Organism: Listeria monocytogenes serotype 1/2a str. 10-0933
4 reactions and 7 genes.
The model file names no subsystems; reactions are grouped by the subsystem or pathway that their identifiers have in BiGG, VMH, KEGG or MetaCyc, so a group may be only a fragment of its pathway.
The model names genes by KEGG entries, such as rrs:RoseRS_2559. These are probably homologs, not this organism's own genes.

reaction | equation | compartment | EC | gene rule | PMID
rxn38030_c: ALAR | L-Alanine <-> D-Alanine | cytosol | 5.1.1.1 | rrs:RoseRS_2559 or lmt:LMRG_02310 | -
rxn27774_c: D-Alanine Aminotransferase | D-Alanine + 2-Oxoglutarate <-> D-Glutamate + Pyruvate | cytosol | 2.6.1.21 | lmn:LM5578_1766 | -
rxn38070_c: ALAALAr | ATP + 2 D-Alanine -> ADP + Phosphate + H+ + Ala-Ala | cytosol | 6.3.2.4 | lms:LMLG_2462 or emt:CPZ25_010890 | -
rxn06227_c: D-Alanine:poly(ribitol phosphate) ligase (AMP-forming) | (Ribitol phosphate)n + ATP + D-Alanine <-> O-D-Alanyl-poly(ribitol phosphate) + PPi + AMP + H+ | cytosol | 6.1.1.13 | lmt:LMRG_02073 or lmo:lmo0972 | -